Cardiolipin Biosynthesis CL(14:1(9Z)/16:1(11Z)/16:1(9Z)/22:1(9Z)) (PW011122)

Organism: Saccharomyces cerevisiae S288C
Source: YMDB

Proteins:
Probable 1-acyl-sn-glycerol-3-phosphate acyltransferase (SLC1, YDL052C, P33333); Glycerol-3-phosphate O-acyltransferase 1 (GPT1, YBL011W, P32784); Glycerol-3-phosphate O-acyltransferase 2 (GPT2, YKR067W, P36148); Lysophospholipid acyltransferase (ALE1, YOR175C, Q08548); CDP-diacylglycerol--glycerol-3-phosphate 3-phosphatidyltransferase (PGS1, YCL004W, P25578); Phosphatidate cytidylyltransferase (CDS1, YBR029C, P38221); Cardiolipin synthase (CRD1, YDL142C, Q07560); Lipase 5 (TGL5, YOR081C, Q12043); Lipase 4 (TGL4, YKR089C, P36165); Phosphatidylglycerophosphatase GEP4, mitochondrial (GEP4, YHR100C, P38812); Taz1p (N1NWI7); Cld1p (N1P9W4); Mitochondrial distribution and morphology protein 35 (MDM35, YKL053C-A, O60200); Mitochondrial distribution and morphology protein 10 (MDM10, YAL010C, P18409); Maintenance of mitochondrial morphology protein 1 (MMM1, YLL006W, P41800); Mitochondrial distribution and morphology protein 34 (MDM34, YGL219C, P53083); Phosphatidate cytidylyltransferase, mitochondrial (TAM41, YGR046W, P53230); Protein UPS1, mitochondrial (UPS1, YLR193C, Q05776); Lysophosphatidic acid:oleoyl-CoA acyltransferase 1 (LOA1, YPR139C, Q06508); Mitochondrial distribution and morphology protein 12 (MDM12, YOL009C, Q92328)

Metabolites:
Coenzyme A; Glycerol 3-phosphate; Pyrophosphate; LPA(16:0/0:0); Cytidine triphosphate; Palmityl-CoA; Dihydroxyacetone phosphate; Cytidine monophosphate; NADPH; NADP; hexadec-2-enoyl-CoA; palmitoyl-CoA; hydron; water; phosphate; PA(16:0/16:1(9Z)); CL(14:1(9Z)/16:1(11Z)/16:1(9Z)/22:1(9Z)); 1-MLCL(0:0/16:0/16:0/16:0); 2-MLCL(16:0/16:0/16:0/0:0); CDP-DG(14:1(9Z)/16:1(11Z)); CDP-DG(16:1(9Z)/22:1(9Z)); PA(14:1(9Z)/16:1(11Z)); PGP(14:1(9Z)/16:1(11Z)); PG(14:1(9Z)/16:1(11Z)); Glycerone phosphate

Reactions of these enzymes among the pathway's metabolites:
1. PA(14:1(9Z)/16:1(11Z)) + Hydrogen Ion + Cytidine triphosphate => Pyrophosphate + CDP-DG(14:1(9Z)/16:1(11Z)); enzyme: Phosphatidate cytidylyltransferase (CDS1), Phosphatidate cytidylyltransferase, mitochondrial (TAM41)
2. CDP-DG(14:1(9Z)/16:1(11Z)) + Glycerol 3-phosphate => PGP(14:1(9Z)/16:1(11Z)) + Hydrogen Ion + Cytidine monophosphate; enzyme: CDP-diacylglycerol--glycerol-3-phosphate 3-phosphatidyltransferase (PGS1)
3. PGP(14:1(9Z)/16:1(11Z)) + Water => Phosphate + PG(14:1(9Z)/16:1(11Z)); enzyme: Phosphatidylglycerophosphatase GEP4, mitochondrial (GEP4)
4. PG(14:1(9Z)/16:1(11Z)) + CDP-DG(16:1(9Z)/22:1(9Z)) => Cytidine monophosphate + Hydrogen Ion + CL(14:1(9Z)/16:1(11Z)/16:1(9Z)/22:1(9Z)); enzyme: Cardiolipin synthase (CRD1)
5. CL(14:1(9Z)/16:1(11Z)/16:1(9Z)/22:1(9Z)) => 1-MLCL(0:0/16:0/16:0/16:0); enzyme: Cld1p (N1P9W4)
6. 2-MLCL(16:0/16:0/16:0/0:0) => CL(14:1(9Z)/16:1(11Z)/16:1(9Z)/22:1(9Z)); enzyme: Taz1p (N1NWI7)